One subsystem of AGORA 1.03 Weissella paramesenteroides ATCC 33313, a genome-scale metabolic model of Weissella paramesenteroides ATCC 33313: 17 reactions and 20 genes.

reaction | equation | compartment | EC | gene rule | PMID
Deoxyribokinase | ATP + 2-deoxy-D-ribose => 2-deoxy-D-ribose 5-phosphate(2-) + ADP + H+ | cytosol | 2.7.1.15 | 585506.3.peg.304 or 585506.3.peg.737 | -
2-Deoxy-D-ribose-5-phosphate acetaldehyde-lyase | 2-deoxy-D-ribose 5-phosphate(2-) <=> acetaldehyde + Glyceraldehyde 3-phosphate | cytosol | - | 585506.3.peg.720 | -
2-dehydro-3-deoxy-D-gluconate-6-phosphate | 2-Dehydro-3-deoxy-D-gluconate 6-phosphate <=> Glyceraldehyde 3-phosphate + pyruvate | cytosol | - | 585506.3.peg.233 | -
Sedoheptulose 1,7-bisphosphate D-glyceraldehyde-3-phosphate-lyase | Sedoheptulose 1,7-bisphosphate <=> Dihydroxyacetone phosphate + D-Erythrose 4-phosphate | cytosol | 4.1.2, 4.1.2.13 | 585506.3.peg.1524 | -
beta-D-Glucose-6-phosphateNADP+ 1-oxoreductase | beta-D-glucose 6-phosphate + NADP+ <=> 6-phospho-D-glucono-1,5-lactone + H+ + NADPH | cytosol | 1.1.1.363, 1.1.1.49 | 585506.3.peg.1491 | -
Glucose 6-Phosphate Dehydrogenase | D-Glucose 6-phosphate + NADP+ <=> 6-phospho-D-glucono-1,5-lactone + H+ + NADPH | cytosol | 1.1.1.363, 1.1.1.49 | 585506.3.peg.1491 | -
6-Phosphogluconolactonase | 6-phospho-D-glucono-1,5-lactone + H2O => 6-Phospho-D-gluconate + H+ | cytosol | 3.1.1.31 | 585506.3.peg.1172 | -
Phosphogluconate Dehydrogenase | 6-Phospho-D-gluconate + NADP+ => CO2 + NADPH + D-ribulose 5-phosphate(2-) | cytosol | 1.1.1.351, 1.1.1.44 | 585506.3.peg.1498 or 585506.3.peg.1594 | -
Ribulose 5-Phosphate 3-Epimerase | D-ribulose 5-phosphate(2-) <=> D-xylulose 5-phosphate(2-) | cytosol | 5.1.3.1 | 585506.3.peg.1286 | -
D-Xylulose 5-phosphate D-glyceraldehyde-3-phosphate-lyase | phosphate + D-xylulose 5-phosphate(2-) => Acetyl phosphate + Glyceraldehyde 3-phosphate + H2O | cytosol | - | 585506.3.peg.888 | -
Ribose-5-Phosphate Isomerase | alpha-D-Ribose 5-phosphate <=> D-ribulose 5-phosphate(2-) | cytosol | 5.3.1.6 | 585506.3.peg.346 or 585506.3.peg.738 or 585506.3.peg.928 | -
gluconokinase | ATP + D-gluconate => 6-Phospho-D-gluconate + ADP + H+ | cytosol | 2.7.1.12 | 585506.3.peg.1593 or 585506.3.peg.280 | -
Ribokinase | ATP + D-ribose => ADP + H+ + alpha-D-Ribose 5-phosphate | cytosol | 2.7.1.15 | 585506.3.peg.304 or 585506.3.peg.737 | -
Phosphoribosylpyrophosphate Synthetase | ATP + alpha-D-Ribose 5-phosphate <=> AMP + H+ + 5-Phospho-alpha-D-ribose 1-diphosphate | cytosol | 2.7.6.1 | 585506.3.peg.1487 or 585506.3.peg.306 | -
D-Ribulokinase | ATP + D-ribulose => ADP + H+ + D-ribulose 5-phosphate(2-) | cytosol | - | 585506.3.peg.903 | -
L-ribulokinase (L-ribulose) | ATP + L-Ribulose => ADP + H+ + L-Ribulose 5-phosphate | cytosol | 2.7.1.16 | 585506.3.peg.903 | -
Xylulokinase | ATP + D-xylulose => ADP + H+ + D-xylulose 5-phosphate(2-) | cytosol | 2.7.1.17 | 585506.3.peg.714 | -

Genes: 585506.3.peg.304, 585506.3.peg.737, 585506.3.peg.720, 585506.3.peg.233, 585506.3.peg.1524, 585506.3.peg.1491, 585506.3.peg.1498, 585506.3.peg.1594, 585506.3.peg.1593, 585506.3.peg.280, 585506.3.peg.1172, 585506.3.peg.1487, 585506.3.peg.306, 585506.3.peg.903, 585506.3.peg.1286, 585506.3.peg.346, 585506.3.peg.738, 585506.3.peg.928, 585506.3.peg.888, 585506.3.peg.714

Subsystem: Pentose phosphate pathway